A KEGG organism pathway
Organism: Granulibacter bethesdensis CGDNIH1 (Prokaryotes > Bacteria > Alphaproteobacteria > Granulibacter)
The steps and any description are KEGG's general ones. This genome's genes are matched to them by orthology.

Reactions:
* D-Glucose 1-phosphate => dTDP-glucose. dTTP + D-Glucose 1-phosphate <=> Diphosphate + dTDP-glucose (R02328, EC 2.7.7.24). Catalysed by glucose-1-phosphate thymidylyltransferase: GbCGDNIH1_0103.
* dTDP-glucose => dTDP-4-oxo-6-deoxy-D-glucose. dTDP-glucose <=> dTDP-4-oxo-6-deoxy-D-glucose + H2O (R06513, EC 4.2.1.46). Catalysed by dTDP-glucose 4,6-dehydratase: GbCGDNIH1_0102.

Name of this pathway: Acarbose and validamycin biosynthesis - Granulibacter bethesdensis CGDNIH1
KEGG pathway gbe00525
Class: Metabolism > Biosynthesis of other secondary metabolites
